Parabacteroides sp. D13 (cgj-tang/MAMBO_MCMC_run): Alternate Carbon Metabolism
Organism: Parabacteroides sp. D13
57 reactions and 75 genes.
The model file names no subsystems; reactions are grouped by the subsystem or pathway that their identifiers have in BiGG, VMH, KEGG or MetaCyc, so a group may be only a fragment of its pathway.

1. 2-Inosose dehydratase (2INSD), EC 4.2.1.44
   2-Inosose => D-2,3-Diketo 4-deoxy-epi-inositol + H2O  (cytosol)
   Genes: 0000000.0.peg.3304 or 0000000.0.peg.652

2. arabinose-5-phosphate isomerase (A5PISO), EC 5.3.1.13
   D-ribulose 5-phosphate(2-) <=> D-Arabinose 5-phosphate  (cytosol)
   Genes: 0000000.0.peg.33

3. N-Acetylneuraminate lyase (ACNML), EC 4.1.3.3
   N-acetylneuraminate => N-acetyl-D-mannosamine + pyruvate  (cytosol)
   Genes: 0000000.0.peg.736

4. adenosine hydrolase (ADNUC), EC 3.2.2.8
   Adenosine + H2O => Adenine + D-ribose  (cytosol)
   Genes: 0000000.0.peg.1234

5. ribokinase (RBK), EC 2.7.1.15
   ATP + D-ribose => ADP + H+ + alpha-D-Ribose 5-phosphate  (cytosol)
   Genes: 0000000.0.peg.1232 or 0000000.0.peg.180 or 0000000.0.peg.501

6. alcohol dehydrogenase (methanol) (ALCD1), EC 1.1.1.1
   methanol + NAD+ <=> formaldehyde + H+ + NADH  (cytosol)

7. alcohol dehydrogenase (butanol) (ALCD4), EC 1.1.1.-
   butanol + NAD+ <=> Butanal + H+ + NADH  (cytosol)
   Genes: 0000000.0.peg.1338

8. N-acetylmannosamine 6-phosphate epimerase (AMANAPEr), EC 5.1.3.9
   N-acetyl-D-mannosamine 6-phosphate(2-) <=> N-acetyl-D-glucosamine 6-phosphate(2-)  (cytosol)
   Genes: 0000000.0.peg.3313

9. N-acetylglucosamine-6-phosphate deacetylase (AGDC), EC 3.5.1.25
   N-acetyl-D-glucosamine 6-phosphate(2-) + H2O => acetate + D-Glucosamine 6-phosphate  (cytosol)
   Genes: 0000000.0.peg.1058 or (0000000.0.peg.3904 and 0000000.0.peg.3905)

10. glucosamine-6-phosphate deaminase (G6PDA), EC 3.5.99.6
   D-Glucosamine 6-phosphate + H2O => D-Fructose 6-phosphate + Ammonium  (cytosol)
   Genes: 0000000.0.peg.3903 or 0000000.0.peg.411

11. mannose-6-phosphate isomerase (MAN6PI), EC 5.3.1.8
   D-Mannose 6-phosphate <=> D-Fructose 6-phosphate  (cytosol)
   Genes: 0000000.0.peg.1164

12. Deoxyribokinase (DRBK), EC 2.7.1.15
   ATP + 2-deoxy-D-ribose => 2-deoxy-D-ribose 5-phosphate(2-) + ADP + H+  (cytosol)
   Genes: 0000000.0.peg.1232 or 0000000.0.peg.180 or 0000000.0.peg.501

13. beta-fructofuranosidase (FFSD), EC 3.2.1.26
   H2O + Sucrose 6-phosphate => D-Fructose + D-Glucose 6-phosphate  (cytosol)
   Genes: 0000000.0.peg.190

14. hexokinase (D-fructose:ATP) (HEX7), EC 2.7.1.1
   ATP + D-Fructose => ADP + D-Fructose 6-phosphate + H+  (cytosol)
   Genes: 0000000.0.peg.191 or 0000000.0.peg.2138 or 0000000.0.peg.34

15. xylose isomerase (XYLI2), EC 5.3.1.5
   D-glucose <=> D-Fructose  (cytosol)
   Genes: 0000000.0.peg.1496

16. phosphoglucomutase (PGMT), EC 5.4.2.2
   D-Glucose 1-phosphate <=> D-Glucose 6-phosphate  (cytosol)
   Genes: 0000000.0.peg.3067

17. alpha,alpha-trehalose-phosphate synthase (UDP-forming) (TRE6PS), EC 2.4.1.15
   D-Glucose 6-phosphate + UDPglucose => H+ + alpha,alpha-Trehalose 6-phosphate + UDP  (cytosol)
   Genes: 0000000.0.peg.714

18. trehalose-phosphatase (TRE6PP), EC 3.1.3.12
   H2O + alpha,alpha-Trehalose 6-phosphate => phosphate + Trehalose  (cytosol)
   Genes: 0000000.0.peg.714

19. alpha,alpha-trehalase (TREH), EC 3.2.1.28
   H2O + Trehalose => 2 D-glucose  (cytosol)
   Genes: 0000000.0.peg.1030

20. a-galactosidase (melibiose) (GALS3), EC 3.2.1.22
   H2O + Melibiose => D-Galactose + D-glucose  (cytosol)
   Genes: 0000000.0.peg.2479 or 0000000.0.peg.4072

21. glycerol kinase (GLYK), EC 2.1.4.1
   ATP + Glycerol => ADP + Glycerol 3-phosphate + H+  (cytosol)
   Genes: 0000000.0.peg.3389

22. glycerol-3-phosphate dehydrogenase (NADP) (G3PD2), EC 1.1.1.94
   Glycerol 3-phosphate + NADP+ <=> Dihydroxyacetone phosphate + H+ + NADPH  (cytosol)
   Genes: 0000000.0.peg.4361

23. alkaline phosphatase (ALKP), EC 3.1.3.1
   Dihydroxyacetone phosphate + H2O => glycerone + phosphate  (cytosol)
   Genes: (0000000.0.peg.1029 and 0000000.0.peg.1031) or 0000000.0.peg.1555 or 0000000.0.peg.2586

24. Rhamnulose-1-phosphate aldolase (RMPA), EC 4.1.2.19
   L-Rhamnulose 1-phosphate <=> Dihydroxyacetone phosphate + (S)-lactaldehyde  (cytosol)
   Genes: 0000000.0.peg.2308

25. lactaldehyde dehydrogenase (LCADi), EC 1.2.1.21
   H2O + (S)-lactaldehyde + NAD+ => 2 H+ + (S)-lactate + NADH  (cytosol)
   Genes: 0000000.0.peg.3078

26. glucuronate isomerase (D-glucuronate) (GUI1), EC 5.3.1.12
   D-glucuronate <=> D-Fructuronate  (cytosol)
   Genes: 0000000.0.peg.1024

27. Mannonate oxidoreductase (MANAO), EC 1.1.1.57
   D-Mannonate + NAD+ <=> D-Fructuronate + H+ + NADH  (cytosol)
   Genes: 0000000.0.peg.2024

28. glucuronate isomerase (D-galacturonate) (GUI2), EC 5.3.1.12
   D-Galacturonate <=> D-Tagaturonate  (cytosol)
   Genes: 0000000.0.peg.1024

29. hydroxypyruvate isomerase (HPYRI), EC 5.3.1.22
   3-hydroxypyruvate <=> 2-Hydroxy-3-oxopropanoate  (cytosol)
   Genes: 0000000.0.peg.1248

30. tartronate semialdehyde reductase (TRSARr), EC 1.1.1.60
   2-Hydroxy-3-oxopropanoate + H+ + NADH <=> D-glycerate + NAD+  (cytosol)

31. b-galactosidase (LACZ), EC 3.2.1.23
   H2O + Lactose => D-Galactose + D-glucose  (cytosol)
   Genes: (0000000.0.peg.1090 and 0000000.0.peg.1091 and 0000000.0.peg.2737) or 0000000.0.peg.1633 or 0000000.0.peg.2200 or 0000000.0.peg.2575 or 0000000.0.peg.3198 or 0000000.0.peg.3911 or 0000000.0.peg.78 or (0000000.0.peg.885 and 0000000.0.peg.886)

32. methylmalonyl-CoA epimerase (MME), EC 5.1.99.1
   (R)-methylmalonyl-CoA(5-) <=> (S)-methylmalonyl-CoA(5-)  (cytosol)
   Genes: 0000000.0.peg.4345

33. Methylmalonyl-CoA decarboxylase (MMCD), EC 4.1.1.9
   H+ + (S)-methylmalonyl-CoA(5-) => CO2 + Propanoyl-CoA  (cytosol)
   Genes: 0000000.0.peg.4346 and 0000000.0.peg.4349

34. Phosphate acetyltransferase (PTA2), EC 2.3.1.8
   phosphate + Propanoyl-CoA => CoA + Propanoyl phosphate  (cytosol)
   Genes: 0000000.0.peg.186

35. Propionate kinase (PPAKr), EC 2.7.2.1
   ADP + Propanoyl phosphate <=> ATP + propionate  (cytosol)
   Genes: 0000000.0.peg.187

36. D-mannonate hydrolyase (MNNH), EC 4.2.1.8
   D-Mannonate => 2-Dehydro-3-deoxy-D-gluconate + H2O  (cytosol)
   Genes: 0000000.0.peg.2023

37. 2-dehydro-3-deoxygluconokinase (DDGLK), EC 2.7.1.178, 2.7.1.45
   2-Dehydro-3-deoxy-D-gluconate + ATP => 2-Dehydro-3-deoxy-D-gluconate 6-phosphate + ADP + H+  (cytosol)
   Genes: 563193.3.peg.1022

38. 2-Oxobutanoate formate lyase (OBTFL), EC 2.3.1.54
   2-Oxobutanoate + CoA => Formate + Propanoyl-CoA  (cytosol)
   Genes: 0000000.0.peg.1499 or 0000000.0.peg.209 or 0000000.0.peg.3312 or 0000000.0.peg.3334

39. Phosphofructokinase (PFK_2), EC 2.7.1.11
   ATP + D-Tagatose 6-phosphate => ADP + H+ + D-Tagatose 1,6-biphosphate  (cytosol)
   Genes: 0000000.0.peg.346 or 0000000.0.peg.4223 or 0000000.0.peg.598

40. Phosphoglycolate phosphatase (PGLYCP), EC 3.1.3.18
   2-phosphonatoglycolate(3-) + H2O => glycolate + phosphate  (cytosol)
   Genes: 0000000.0.peg.1923 or 0000000.0.peg.1939 or 0000000.0.peg.3578 or 0000000.0.peg.692

41. phosphomannomutase (PMANM), EC 5.4.2.8
   D-Mannose 1-phosphate <=> D-Mannose 6-phosphate  (cytosol)
   Genes: 0000000.0.peg.1195

42. L-rhamnose isomerase (RMI), EC 5.3.1.14
   L-Rhamnose <=> L-Rhamnulose  (cytosol)
   Genes: 0000000.0.peg.2306

43. rhamnulokinase (RMK), EC 2.7.1.5
   ATP + L-Rhamnulose => ADP + H+ + L-Rhamnulose 1-phosphate  (cytosol)
   Genes: 0000000.0.peg.2305

44. sucrose hydrolyzing enzyme (SUCR), EC 3.2.1.26
   H2O + Sucrose => D-Fructose + D-glucose  (cytosol)
   Genes: 0000000.0.peg.1577

45. UDPglucose 4-epimerase (UDPG4E), EC 5.1.3.2
   UDPglucose <=> UDP-D-galactose(2-)  (cytosol)
   Genes: 0000000.0.peg.2610 or 0000000.0.peg.4119

46. xylose isomerase (XYLI1), EC 5.3.1.5
   aldehydo-D-xylose <=> D-xylulose  (cytosol)
   Genes: 0000000.0.peg.1496

47. xylulokinase (XYLK), EC 2.7.1.17
   ATP + D-xylulose => ADP + H+ + D-xylulose 5-phosphate(2-)  (cytosol)
   Genes: 0000000.0.peg.1495

48. Amylomaltase (maltotriose) (AMALT1), EC 2.4.1.25
   Maltose + maltotriose => D-glucose + Maltotetraose  (cytosol)
   Genes: 0000000.0.peg.3993

49. Amylomaltase (maltotetraose) (AMALT2), EC 2.4.1.25
   Maltose + Maltotetraose => D-glucose + maltopentaose  (cytosol)
   Genes: 0000000.0.peg.3993

50. Amylomaltase (maltopentaose) (AMALT3), EC 2.4.1.25
   Maltose + maltopentaose => D-glucose + Maltohexaose  (cytosol)
   Genes: 0000000.0.peg.3993

51. Amylomaltase (maltohexaose) (AMALT4), EC 2.4.1.25
   Maltose + Maltohexaose => D-glucose + maltoheptaose  (cytosol)
   Genes: 0000000.0.peg.3993

52. Maltodextrin glucosidase (maltoheptaose) (MLTG5), EC 3.2.1.1
   H2O + maltoheptaose => D-glucose + Maltohexaose  (cytosol)
   Genes: 0000000.0.peg.1577

53. Maltodextrin glucosidase (maltohexaose) (MLTG4), EC 3.2.1.1
   H2O + Maltohexaose => D-glucose + maltopentaose  (cytosol)
   Genes: 0000000.0.peg.1577

54. Maltodextrin glucosidase (maltopentaose) (MLTG3), EC 3.2.1.1
   H2O + maltopentaose => D-glucose + Maltotetraose  (cytosol)
   Genes: 0000000.0.peg.1577

55. Maltodextrin glucosidase (maltotetraose) (MLTG2), EC 3.2.1.1
   H2O + Maltotetraose => D-glucose + maltotriose  (cytosol)
   Genes: 0000000.0.peg.1577

56. Maltodextrin glucosidase (maltotriose) (MLTG1), EC 3.2.1.20
   H2O + maltotriose => D-glucose + Maltose  (cytosol)
   Genes: 0000000.0.peg.1577

57. maltose O-acetyltransferase (MALTATr), EC 2.3.1.79
   Acetyl-CoA + Maltose <=> Acetyl-maltose + CoA  (cytosol)
   Genes: 0000000.0.peg.2194

Genes: 0000000.0.peg.3304, 0000000.0.peg.652, 0000000.0.peg.33, 0000000.0.peg.736, 0000000.0.peg.1234, 0000000.0.peg.1058, 0000000.0.peg.3904, 0000000.0.peg.3905, 0000000.0.peg.1338, 0000000.0.peg.1029, 0000000.0.peg.1031, 0000000.0.peg.1555, 0000000.0.peg.2586, 0000000.0.peg.3993, 0000000.0.peg.3313, 563193.3.peg.1022, 0000000.0.peg.1232, 0000000.0.peg.180, 0000000.0.peg.501, 0000000.0.peg.190, 0000000.0.peg.4361, 0000000.0.peg.3903, 0000000.0.peg.411, 0000000.0.peg.2479, 0000000.0.peg.4072, 0000000.0.peg.3389, 0000000.0.peg.1024, 0000000.0.peg.191, 0000000.0.peg.2138, 0000000.0.peg.34, 0000000.0.peg.1248, 0000000.0.peg.1090, 0000000.0.peg.1091, 0000000.0.peg.2737, 0000000.0.peg.1633, 0000000.0.peg.2200, 0000000.0.peg.2575, 0000000.0.peg.3198, 0000000.0.peg.3911, 0000000.0.peg.78, 0000000.0.peg.885, 0000000.0.peg.886, 0000000.0.peg.3078, 0000000.0.peg.2194, 0000000.0.peg.1164, 0000000.0.peg.2024, 0000000.0.peg.1577, 0000000.0.peg.4346, 0000000.0.peg.4349, 0000000.0.peg.4345, 0000000.0.peg.2023, 0000000.0.peg.1499, 0000000.0.peg.209, 0000000.0.peg.3312, 0000000.0.peg.3334, 0000000.0.peg.346, 0000000.0.peg.4223, 0000000.0.peg.598, 0000000.0.peg.1923, 0000000.0.peg.1939, 0000000.0.peg.3578, 0000000.0.peg.692, 0000000.0.peg.3067, 0000000.0.peg.1195, 0000000.0.peg.187, 0000000.0.peg.186, 0000000.0.peg.2306, 0000000.0.peg.2305, 0000000.0.peg.2308, 0000000.0.peg.714, 0000000.0.peg.1030, 0000000.0.peg.2610, 0000000.0.peg.4119, 0000000.0.peg.1496, 0000000.0.peg.1495